Path2Models BMID000000142754: Nitrotoluene degradation
Organism: Mycobacterium sp. MOTT36Y
1 reaction and 1 gene.
The model assigns no subsystems; reactions are grouped by the KEGG pathway of their KEGG reaction, so a group may be only a fragment of its pathway. Arrows are two-way because the pipeline did not curate directions.

reaction | equation | compartment | EC | gene rule | PMID
MNXR17780_i: acetyl-CoA:2,4-diamino-6-nitrotoluene N-acetyltransferase | acetyl-CoA(4-) + 2,4-Diamino-6-nitrotoluene ⇌ 4-Acetamido-2-amino-6-nitrotoluene + CoA | intracellular | 2.3.1.5 | W7S_02460 | -